Cardiolipin Biosynthesis CL(20:3(8Z,11Z,14Z)/20:3(5Z,8Z,11Z)/18:2(9Z,12Z)/18:2(9Z,12Z)) (SMP0029574, PW030451)

Organism: Homo sapiens
Category: Metabolite Pathway / Metabolic

Description
Cardiolipin (CL) is an important component of the inner mitochondrial membrane where it constitutes about 20% of the total lipid composition. It is essential for the optimal function of numerous enzymes that are involved in mitochondrial energy metabolism. (Wikipedia) Cardiolipin biosynthesis occurs mainly in the mitochondria, but there also exists an alternative synthesis route for CDP-diacylglycerol that takes place in the endoplasmic reticulum. This second route may supplement this pathway. All membrane-localized enzymes are coloured dark green in the image. First, dihydroxyacetone phosphate (or glycerone phosphate) from glycolysis is used by the cytosolic enzyme glycerol-3-phosphate dehydrogenase [NAD(+)] to synthesize sn-glycerol 3-phosphate. Second, the mitochondrial outer membrane enzyme glycerol-3-phosphate acyltransferase esterifies an acyl-group to the sn-1 position of sn-glycerol 3-phosphate to form 1-acyl-sn-glycerol 3-phosphate (lysophosphatidic acid or LPA). Third, the enzyme 1-acyl-sn-glycerol-3-phosphate acyltransferase converts LPA into phosphatidic acid (PA or 1,2-diacyl-sn-glycerol 3-phosphate) by esterifying an acyl-group to the sn-2 position of the glycerol backbone. PA is then transferred to the inner mitochondrial membrane to continue cardiolipin synthesis. Fourth, magnesium-dependent phosphatidate cytidylyltransferase catalyzes the conversion of PA into CDP-diacylglycerol. Fifth, CDP-diacylglycerol--glycerol-3-phosphate 3-phosphatidyltransferase synthesizes phosphatidylglycerophosphate (PGP). Sixth, phosphatidylglycerophosphatase and protein-tyrosine phosphatase dephosphorylates PGP to form phosphatidylglycerol (PG). Last, cardiolipin synthase catalyzes the synthesis of cardiolipin by transferring a phosphatidyl group from a second CDP-diacylglycerol to PG. It requires a divalent metal cation cofactor.

Steps
1. NADH + Dihydroxyacetone phosphate + Hydrogen Ion => NAD + Glycerol 3-phosphate; catalyst: Glycerol-3-phosphate dehydrogenase [NAD(+)], cytoplasmic (GPD1)
2. Dihomo-gamma-Linolenoyl-CoA + Glycerol 3-phosphate => Coenzyme A + LPA(20:3(8Z,11Z,14Z)/0:0); catalyst: Glycerol-3-phosphate acyltransferase 1, mitochondrial (GPAM)
3. Meadoyl-CoA + LPA(20:3(8Z,11Z,14Z)/0:0) => Coenzyme A + PA(20:3(8Z,11Z,14Z)/20:3(5Z,8Z,11Z)); catalyst: 1-acyl-sn-glycerol-3-phosphate acyltransferase epsilon (AGPAT5)
4. Cytidine triphosphate + PA(20:3(8Z,11Z,14Z)/20:3(5Z,8Z,11Z)) => CDP-DG(20:3(8Z,11Z,14Z)/20:3(5Z,8Z,11Z)) + Pyrophosphate; catalyst: Phosphatidate cytidylyltransferase 2 (CDS2); EC 2.7.7.41
5. CDP-DG(20:3(8Z,11Z,14Z)/20:3(5Z,8Z,11Z)) + Glycerol 3-phosphate => Cytidine monophosphate + PGP(20:3(8Z,11Z,14Z)/20:3(5Z,8Z,11Z)); catalyst: CDP-diacylglycerol--glycerol-3-phosphate 3-phosphatidyltransferase, mitochondrial (PGS1); EC 2.7.8.5
6. Water + PGP(20:3(8Z,11Z,14Z)/20:3(5Z,8Z,11Z)) => PG(20:3(8Z,11Z,14Z)/20:3(5Z,8Z,11Z)) + Phosphate; catalyst: Phosphatidylglycerophosphatase and protein-tyrosine phosphatase 1 (PTPMT1)
7. PG(20:3(8Z,11Z,14Z)/20:3(5Z,8Z,11Z)) + CDP-DG(18:2(9Z,12Z)/18:2(9Z,12Z)) => Cytidine monophosphate + CL(20:3(8Z,11Z,14Z)/20:3(5Z,8Z,11Z)/18:2(9Z,12Z)/18:2(9Z,12Z)); catalyst: Cardiolipin synthase (CRLS1)

Linked pathways
Glycolysis via Dihydroxyacetone phosphate

Proteins
Phosphatidate cytidylyltransferase 2 (CDS2, O95674); Cardiolipin synthase (CRLS1, Q9UJA2); CDP-diacylglycerol--glycerol-3-phosphate 3-phosphatidyltransferase, mitochondrial (PGS1, Q32NB8); Glycerol-3-phosphate acyltransferase 1, mitochondrial (GPAM, Q9HCL2); Glycerol-3-phosphate dehydrogenase [NAD(+)], cytoplasmic (GPD1, P21695); Phosphatidylglycerophosphatase and protein-tyrosine phosphatase 1 (PTPMT1, Q8WUK0); 1-acyl-sn-glycerol-3-phosphate acyltransferase epsilon (AGPAT5, Q9NUQ2)

Metabolites
CDP-DG(18:2(9Z,12Z)/18:2(9Z,12Z)); CDP-DG(20:3(8Z,11Z,14Z)/20:3(5Z,8Z,11Z)); CL(20:3(8Z,11Z,14Z)/20:3(5Z,8Z,11Z)/18:2(9Z,12Z)/18:2(9Z,12Z)); Coenzyme A; Cytidine monophosphate; Cytidine triphosphate; Dihomo-gamma-Linolenoyl-CoA; Dihydroxyacetone phosphate; Glycerol 3-phosphate; Hydrogen Ion; LPA(20:3(8Z,11Z,14Z)/0:0); Meadoyl-CoA; NAD; NADH; PA(20:3(8Z,11Z,14Z)/20:3(5Z,8Z,11Z)); PG(20:3(8Z,11Z,14Z)/20:3(5Z,8Z,11Z)); PGP(20:3(8Z,11Z,14Z)/20:3(5Z,8Z,11Z)); Phosphate; Pyrophosphate; Water

References
PMID 16678169, PMID 21173190, PMID 22409430, PMID 18238778, PMID 16460752, PMID 24549054, PMID 7772607, PMID 14702039, PMID 17974005